Reactions with no subsystem in an organism or community that the file does not name (part 1 of 7)
Subsystem of Thiobacillus_2-1 (MedicineAndTheMicrobiome/AnalysisTools), a genome-scale metabolic model of an organism or community that the file does not name. It holds 1066 reactions.

1. Acetate Sodium Symport (Acetate_NAsymport)
   ac [extracellular] + Na_extracellular [extracellular] <=> Acetate_cytosolic [cytoplasm] + Na_cytosolic [cytoplasm]

2. Acetate:CoA ligase (AMP-forming) (rxn00175), EC 6.2.1.1
   Acetate_cytosolic + ATP_cytosolic + H_cytosolic + CoA_cytosolic <=> AMP_cytosolic + PPi_cytosolic + Acetyl-CoA_cytosolic  (cytoplasm)

3. b-ketoacyl synthase (KAS15), EC 2.3.1.180
   H_cytosolic + Malonyl-acyl-carrierprotein_cytosolic + Acetyl-CoA_cytosolic => Acetoacetyl-ACP_cytosolic + CO2_cytosolic + CoA_cytosolic  (cytoplasm)

4. Fatty acid biosynthesis (n-C12:0) (C120SN)
   14 H_cytosolic + Acetoacetyl-ACP_cytosolic + 4 Malonyl-acyl-carrierprotein_cytosolic + 10 NADPH_cytosolic => 5 H2O_cytosolic + 4 ACP_cytosolic + 4 CO2_cytosolic + Dodecanoyl-ACP_cytosolic + 10 NADP_cytosolic  (cytoplasm)

5. acetyl-CoA:[acyl-carrier-protein] S-acetyltransferase (rxn05349), EC 2.3.1.179, 2.3.1.180, 2.3.1.38
   ACP_cytosolic + Acetyl-CoA_cytosolic <=> CoA_cytosolic + Acetyl-ACP_cytosolic  (cytoplasm)

6. Acyl-[acyl-carrier-protein]:malonyl-[acyl-carrier-protein] (rxn05347), EC 2.3.1.179, 2.3.1.180, 2.3.1.41
   H_cytosolic + Malonyl-acyl-carrierprotein_cytosolic + Acetyl-ACP_cytosolic => Acetoacetyl-ACP_cytosolic + ACP_cytosolic + CO2_cytosolic  (cytoplasm)

7. 2-methylbutanoyl-CoA:[acyl-carrier-protein] transferase (rxn05358), EC 2.3.1.0
   ACP_cytosolic + 2-Methylbutyryl-CoA_cytosolic <=> CoA_cytosolic + 2-methylbutyryl-ACP_cytosolic  (cytoplasm)

8. 4-methyl-3-oxo-hexanoyl-ACP:malonyl-[acyl-carrier-protein] C-acyltransferase (decarboxylating) (rxn05359), EC 2.3.1.0
   H_cytosolic + Malonyl-acyl-carrierprotein_cytosolic + 2-methylbutyryl-ACP_cytosolic => ACP_cytosolic + CO2_cytosolic + 4-methyl-3-oxo-hexanoyl-ACP_cytosolic  (cytoplasm)

9. 4-methyl-3-oxo-hexanoyl-ACP:NADP+ oxidoreductase (rxn05360), EC 1.1.1.0
   H_cytosolic + NADPH_cytosolic + 4-methyl-3-oxo-hexanoyl-ACP_cytosolic <=> NADP_cytosolic + 4-methyl-3-hydroxy-hexanoyl-ACP_cytosolic  (cytoplasm)

10. 4-methyl-3-hydroxy-hexanoyl-ACP hydro-lyase (rxn05361), EC 4.2.1.0
   4-methyl-3-hydroxy-hexanoyl-ACP_cytosolic <=> H2O_cytosolic + 4-methyl-trans-hex-2-enoyl-ACP_cytosolic  (cytoplasm)

11. 4-methyl-trans-hex-2-enoyl-ACP:NAD+ oxidoreductase (A-specific) (rxn05433), EC 1.3.1.0
   H_cytosolic + NADH_cytosolic + 4-methyl-trans-hex-2-enoyl-ACP_cytosolic => NAD_cytosolic + 4-methyl-hexanoyl-ACP_cytosolic  (cytoplasm)

12. 4-methyl-hexanoyl-ACP:malonyl-[acyl-carrier-protein] C-acyltransferase (decarboxylating) (rxn05363), EC 2.3.1.0
   H_cytosolic + Malonyl-acyl-carrierprotein_cytosolic + 4-methyl-hexanoyl-ACP_cytosolic => ACP_cytosolic + CO2_cytosolic + 6-methyl-3-oxo-octanoyl-ACP_cytosolic  (cytoplasm)

13. 6-methyl-3-oxo-octanoyl-ACP:NADP+ oxidoreductase (rxn05364), EC 1.1.1.0
   H_cytosolic + NADPH_cytosolic + 6-methyl-3-oxo-octanoyl-ACP_cytosolic <=> NADP_cytosolic + 6-methyl-3-hydroxy-octanoyl-ACP_cytosolic  (cytoplasm)

14. 6-methyl-3-hydroxy-octanoyl-ACP hydro-lyase (rxn05365), EC 4.2.1.0
   6-methyl-3-hydroxy-octanoyl-ACP_cytosolic <=> H2O_cytosolic + 6-methyl-trans-oct-2-enoyl-ACP_cytosolic  (cytoplasm)

15. 6-methyl-trans-oct-2-enoyl-ACP:NAD+ oxidoreductase (A-specific) (rxn05434), EC 1.3.1.0
   H_cytosolic + NADH_cytosolic + 6-methyl-trans-oct-2-enoyl-ACP_cytosolic => NAD_cytosolic + 6-methyl-octanoyl-ACP_cytosolic  (cytoplasm)

16. 6-methyl-octanoyl-ACP:malonyl-[acyl-carrier-protein] C-acyltransferase (decarboxylating) (rxn05367), EC 2.3.1.0
   H_cytosolic + Malonyl-acyl-carrierprotein_cytosolic + 6-methyl-octanoyl-ACP_cytosolic => ACP_cytosolic + CO2_cytosolic + 8-methyl-3-oxo-decanoyl-ACP_cytosolic  (cytoplasm)

17. 8-methyl-3-oxo-decanoyl-ACP:NADP+ oxidoreductase (rxn05368), EC 1.1.1.0
   H_cytosolic + NADPH_cytosolic + 8-methyl-3-oxo-decanoyl-ACP_cytosolic <=> NADP_cytosolic + 8-methyl-3-hydroxy-decanoyl-ACP_cytosolic  (cytoplasm)

18. 8-methyl-3-hydroxy-decanoyl-ACP hydro-lyase (rxn05369), EC 4.2.1.0
   8-methyl-3-hydroxy-decanoyl-ACP_cytosolic <=> H2O_cytosolic + 8-methyl-trans-dec-2-enoyl-ACP_cytosolic  (cytoplasm)

19. 8-methyl-trans-dec-2-enoyl-ACP:NAD+ oxidoreductase (A-specific) (rxn05435), EC 1.3.1.0
   H_cytosolic + NADH_cytosolic + 8-methyl-trans-dec-2-enoyl-ACP_cytosolic => NAD_cytosolic + 8-methyl-decanoyl-ACP_cytosolic  (cytoplasm)

20. 8-methyl-decanoyl-ACP:malonyl-[acyl-carrier-protein] C-acyltransferase (decarboxylating) (rxn05371), EC 2.3.1.0
   H_cytosolic + Malonyl-acyl-carrierprotein_cytosolic + 8-methyl-decanoyl-ACP_cytosolic => ACP_cytosolic + CO2_cytosolic + 10-methyl-3-oxo-dodecanoyl-ACP_cytosolic  (cytoplasm)

21. 10-methyl-3-oxo-dodecanoyl-ACP:NADP+ oxidoreductase (rxn05372), EC 1.1.1.0
   H_cytosolic + NADPH_cytosolic + 10-methyl-3-oxo-dodecanoyl-ACP_cytosolic <=> NADP_cytosolic + 10-methyl-3-hydroxy-dodecanoyl-ACP_cytosolic  (cytoplasm)

22. 10-methyl-3-hydroxy-dodecanoyl-ACP hydro-lyase (rxn05373), EC 4.2.1.0
   10-methyl-3-hydroxy-dodecanoyl-ACP_cytosolic <=> H2O_cytosolic + 10-methyl-trans-dodec-2-enoyl-ACP_cytosolic  (cytoplasm)

23. 10-methyl-trans-dodec-2-enoyl-ACP:NAD+ oxidoreductase (A-specific) (rxn05436), EC 1.3.1.0
   H_cytosolic + NADH_cytosolic + 10-methyl-trans-dodec-2-enoyl-ACP_cytosolic => NAD_cytosolic + 10-methyl-dodecanoyl-ACP_cytosolic  (cytoplasm)

24. 10-methyl-dodecanoyl-ACP:malonyl-[acyl-carrier-protein] C-acyltransferase (decarboxylating) (rxn05375), EC 2.3.1.0
   H_cytosolic + Malonyl-acyl-carrierprotein_cytosolic + 10-methyl-dodecanoyl-ACP_cytosolic => ACP_cytosolic + CO2_cytosolic + 12-methyl-3-oxo-tetra-decanoyl-ACP_cytosolic  (cytoplasm)

25. 12-methyl-3-oxo-tetra-decanoyl-ACP:NADP+ oxidoreductase (rxn05376), EC 1.1.1.0
   H_cytosolic + NADPH_cytosolic + 12-methyl-3-oxo-tetra-decanoyl-ACP_cytosolic <=> NADP_cytosolic + 12-methyl-3-hydroxy-tetra-decanoyl-ACP_cytosolic  (cytoplasm)

26. 12-methyl-3-hydroxy-tetra-decanoyl-ACP hydro-lyase (rxn05377), EC 4.2.1.0
   12-methyl-3-hydroxy-tetra-decanoyl-ACP_cytosolic <=> H2O_cytosolic + 12-methyl-trans-tetra-dec-2-enoyl-ACP_cytosolic  (cytoplasm)

27. 12-methyl-trans-tetra-dec-2-enoyl-ACP:NAD+ oxidoreductase (A-specific) (rxn05437), EC 1.3.1.0
   H_cytosolic + NADH_cytosolic + 12-methyl-trans-tetra-dec-2-enoyl-ACP_cytosolic => NAD_cytosolic + 12-methyl-tetra-decanoyl-ACP_cytosolic  (cytoplasm)

28. 12-methyl-tetra-decanoyl-ACP:malonyl-[acyl-carrier-protein] C-acyltransferase (decarboxylating) (rxn05379), EC 2.3.1.0
   H_cytosolic + Malonyl-acyl-carrierprotein_cytosolic + 12-methyl-tetra-decanoyl-ACP_cytosolic => ACP_cytosolic + CO2_cytosolic + 14-methyl-3-oxo-hexa-decanoyl-ACP_cytosolic  (cytoplasm)

29. 14-methyl-3-oxo-hexa-decanoyl-ACP:NADP+ oxidoreductase (rxn05380), EC 1.1.1.0
   H_cytosolic + NADPH_cytosolic + 14-methyl-3-oxo-hexa-decanoyl-ACP_cytosolic <=> NADP_cytosolic + 14-methyl-3-hydroxy-hexa-decanoyl-ACP_cytosolic  (cytoplasm)

30. 14-methyl-3-hydroxy-hexa-decanoyl-ACP hydro-lyase (rxn05381), EC 4.2.1.0
   14-methyl-3-hydroxy-hexa-decanoyl-ACP_cytosolic <=> H2O_cytosolic + 14-methyl-trans-hexa-dec-2-enoyl-ACP_cytosolic  (cytoplasm)

31. 14-methyl-trans-hexa-dec-2-enoyl-ACP:NAD+ oxidoreductase (A-specific) (rxn05438), EC 1.3.1.0
   H_cytosolic + NADH_cytosolic + 14-methyl-trans-hexa-dec-2-enoyl-ACP_cytosolic => NAD_cytosolic + 14-methyl-hexa-decanoyl-ACP_cytosolic  (cytoplasm)

32. 14-methyl-hexa-decanoyl-ACP:[acyl-carrier-protein] transferase (rxn05452), EC 2.3.1.0
   CoA_cytosolic + 14-methyl-hexa-decanoyl-ACP_cytosolic <=> ACP_cytosolic + fa12coa_cytosolic  (cytoplasm)

33. 3-methylbutanoyl-CoA:[acyl-carrier-protein] transferase (rxn05383), EC 2.3.1.0
   ACP_cytosolic + Isovaleryl-CoA_cytosolic <=> CoA_cytosolic + isovaleryl-ACP_cytosolic  (cytoplasm)

34. 3-methylbutanoyl-ACP:malonyl-[acyl-carrier-protein] C-acyltransferase (decarboxylating) (rxn05384), EC 2.3.1.0
   H_cytosolic + Malonyl-acyl-carrierprotein_cytosolic + isovaleryl-ACP_cytosolic => ACP_cytosolic + CO2_cytosolic + 5-methyl-3-oxo-hexanoyl-ACP_cytosolic  (cytoplasm)

35. 5-methyl-3-oxo-hexanoyl-ACP:NADP+ oxidoreductase (rxn05385), EC 1.1.1.0
   H_cytosolic + NADPH_cytosolic + 5-methyl-3-oxo-hexanoyl-ACP_cytosolic <=> NADP_cytosolic + 5-methyl-3-hydroxy-hexanoyl-ACP_cytosolic  (cytoplasm)

36. 5-methyl-3-hydroxy-hexanoyl-ACP hydro-lyase (rxn05386), EC 4.2.1.0
   5-methyl-3-hydroxy-hexanoyl-ACP_cytosolic <=> H2O_cytosolic + 5-methyl-trans-hex-2-enoyl-ACP_cytosolic  (cytoplasm)

37. 5-methyl-trans-hex-2-enoyl-ACP:NAD+ oxidoreductase (A-specific) (rxn05439), EC 1.3.1.0
   H_cytosolic + NADH_cytosolic + 5-methyl-trans-hex-2-enoyl-ACP_cytosolic => NAD_cytosolic + 5-methyl-hexanoyl-ACP_cytosolic  (cytoplasm)

38. 5-methyl-hexanoyl-ACP:malonyl-[acyl-carrier-protein] C-acyltransferase (decarboxylating) (rxn05388), EC 2.3.1.0
   H_cytosolic + Malonyl-acyl-carrierprotein_cytosolic + 5-methyl-hexanoyl-ACP_cytosolic => ACP_cytosolic + CO2_cytosolic + 7-methyl-3-oxo-octanoyl-ACP_cytosolic  (cytoplasm)

39. 7-methyl-3-oxo-octanoyl-ACP:NADP+ oxidoreductase (rxn05389), EC 1.1.1.0
   H_cytosolic + NADPH_cytosolic + 7-methyl-3-oxo-octanoyl-ACP_cytosolic <=> NADP_cytosolic + 7-methyl-3-hydroxy-octanoyl-ACP_cytosolic  (cytoplasm)

40. 7-methyl-3-hydroxy-octanoyl-ACP hydro-lyase (rxn05390), EC 4.2.1.0
   7-methyl-3-hydroxy-octanoyl-ACP_cytosolic <=> H2O_cytosolic + 7-methyl-trans-oct-2-enoyl-ACP_cytosolic  (cytoplasm)

41. 7-methyl-trans-oct-2-enoyl-ACP:NAD+ oxidoreductase (A-specific) (rxn05440), EC 1.3.1.0
   H_cytosolic + NADH_cytosolic + 7-methyl-trans-oct-2-enoyl-ACP_cytosolic => NAD_cytosolic + 7-methyl-octanoyl-ACP_cytosolic  (cytoplasm)

42. 7-methyl-octanoyl-ACP:malonyl-[acyl-carrier-protein] C-acyltransferase (decarboxylating) (rxn05392), EC 2.3.1.0
   H_cytosolic + Malonyl-acyl-carrierprotein_cytosolic + 7-methyl-octanoyl-ACP_cytosolic => ACP_cytosolic + CO2_cytosolic + 9-methyl-3-oxo-decanoyl-ACP_cytosolic  (cytoplasm)

43. 9-methyl-3-oxo-decanoyl-ACP:NADP+ oxidoreductase (rxn05393), EC 1.1.1.0
   H_cytosolic + NADPH_cytosolic + 9-methyl-3-oxo-decanoyl-ACP_cytosolic <=> NADP_cytosolic + 9-methyl-3-hydroxy-decanoyl-ACP_cytosolic  (cytoplasm)

44. 9-methyl-3-hydroxy-decanoyl-ACP hydro-lyase (rxn05394), EC 4.2.1.0
   9-methyl-3-hydroxy-decanoyl-ACP_cytosolic <=> H2O_cytosolic + 9-methyl-trans-dec-2-enoyl-ACP_cytosolic  (cytoplasm)

45. 9-methyl-trans-dec-2-enoyl-ACP:NAD+ oxidoreductase (A-specific) (rxn05441), EC 1.3.1.0
   H_cytosolic + NADH_cytosolic + 9-methyl-trans-dec-2-enoyl-ACP_cytosolic => NAD_cytosolic + 9-methyl-decanoyl-ACP_cytosolic  (cytoplasm)

46. 9-methyl-decanoyl-ACP:malonyl-[acyl-carrier-protein] C-acyltransferase (decarboxylating) (rxn05396), EC 2.3.1.0
   H_cytosolic + Malonyl-acyl-carrierprotein_cytosolic + 9-methyl-decanoyl-ACP_cytosolic => ACP_cytosolic + CO2_cytosolic + 11-methyl-3-oxo-dodecanoyl-ACP_cytosolic  (cytoplasm)

47. 11-methyl-3-oxo-dodecanoyl-ACP:NADP+ oxidoreductase (rxn05397), EC 1.1.1.0
   H_cytosolic + NADPH_cytosolic + 11-methyl-3-oxo-dodecanoyl-ACP_cytosolic <=> NADP_cytosolic + 11-methyl-3-hydroxy-dodecanoyl-ACP_cytosolic  (cytoplasm)

48. 11-methyl-3-hydroxy-dodecanoyl-ACP hydro-lyase (rxn05398), EC 4.2.1.0
   11-methyl-3-hydroxy-dodecanoyl-ACP_cytosolic <=> H2O_cytosolic + 11-methyl-trans-dodec-2-enoyl-ACP_cytosolic  (cytoplasm)

49. 11-methyl-trans-dodec-2-enoyl-ACP:NAD+ oxidoreductase (A-specific) (rxn05442), EC 1.3.1.0
   H_cytosolic + NADH_cytosolic + 11-methyl-trans-dodec-2-enoyl-ACP_cytosolic => NAD_cytosolic + 11-methyl-dodecanoyl-ACP_cytosolic  (cytoplasm)

50. 11-methyl-dodecanoyl-ACP:malonyl-[acyl-carrier-protein] C-acyltransferase (decarboxylating) (rxn05400), EC 2.3.1.0
   H_cytosolic + Malonyl-acyl-carrierprotein_cytosolic + 11-methyl-dodecanoyl-ACP_cytosolic => ACP_cytosolic + CO2_cytosolic + 13-methyl-3-oxo-tetra-decanoyl-ACP_cytosolic  (cytoplasm)

51. 13-methyl-3-oxo-tetra-decanoyl-ACP:NADP+ oxidoreductase (rxn05401), EC 1.1.1.0
   H_cytosolic + NADPH_cytosolic + 13-methyl-3-oxo-tetra-decanoyl-ACP_cytosolic <=> NADP_cytosolic + 13-methyl-3-hydroxy-tetra-decanoyl-ACP_cytosolic  (cytoplasm)

52. 13-methyl-3-hydroxy-tetra-decanoyl-ACP hydro-lyase (rxn05402), EC 4.2.1.0
   13-methyl-3-hydroxy-tetra-decanoyl-ACP_cytosolic <=> H2O_cytosolic + 13-methyl-trans-tetra-dec-2-enoyl-ACP_cytosolic  (cytoplasm)

53. 13-methyl-trans-tetra-dec-2-enoyl-ACP:NAD+ oxidoreductase (A-specific) (rxn05443), EC 1.3.1.0
   H_cytosolic + NADH_cytosolic + 13-methyl-trans-tetra-dec-2-enoyl-ACP_cytosolic => NAD_cytosolic + 13-methyl-tetra-decanoyl-ACP_cytosolic  (cytoplasm)

54. 13-methyl-tetra-decanoyl-ACP:malonyl-[acyl-carrier-protein] C-acyltransferase (decarboxylating) (rxn05404), EC 2.3.1.0
   H_cytosolic + Malonyl-acyl-carrierprotein_cytosolic + 13-methyl-tetra-decanoyl-ACP_cytosolic => ACP_cytosolic + CO2_cytosolic + 15-methyl-3-oxo-hexa-decanoyl-ACP_cytosolic  (cytoplasm)

55. 15-methyl-3-oxo-hexa-decanoyl-ACP:NADP+ oxidoreductase (rxn05405), EC 1.1.1.0
   H_cytosolic + NADPH_cytosolic + 15-methyl-3-oxo-hexa-decanoyl-ACP_cytosolic <=> NADP_cytosolic + 15-methyl-3-hydroxy-hexa-decanoyl-ACP_cytosolic  (cytoplasm)

56. 15-methyl-3-hydroxy-hexa-decanoyl-ACP hydro-lyase (rxn05406), EC 4.2.1.0
   15-methyl-3-hydroxy-hexa-decanoyl-ACP_cytosolic <=> H2O_cytosolic + 15-methyl-trans-hexa-dec-2-enoyl-ACP_cytosolic  (cytoplasm)

57. 15-methyl-trans-hexa-dec-2-enoyl-ACP:NAD+ oxidoreductase (A-specific) (rxn05444), EC 1.3.1.0
   H_cytosolic + NADH_cytosolic + 15-methyl-trans-hexa-dec-2-enoyl-ACP_cytosolic => NAD_cytosolic + 15-methyl-hexa-decanoyl-ACP_cytosolic  (cytoplasm)

58. 15-methyl-hexa-decanoyl-ACP:[acyl-carrier-protein] transferase (rxn05454), EC 2.3.1.0
   CoA_cytosolic + 15-methyl-hexa-decanoyl-ACP_cytosolic <=> ACP_cytosolic + fa11coa_cytosolic  (cytoplasm)

59. 2-methylpropionyl-CoA:[acyl-carrier-protein] transferase (rxn05408), EC 2.3.1.0
   ACP_cytosolic + Isobutyryl-CoA_cytosolic <=> CoA_cytosolic + isobutyryl-ACP_cytosolic  (cytoplasm)

60. 2-methylpropionyl-ACP:malonyl-[acyl-carrier-protein] C-acyltransferase (decarboxylating) (rxn05409), EC 2.3.1.0
   H_cytosolic + Malonyl-acyl-carrierprotein_cytosolic + isobutyryl-ACP_cytosolic => ACP_cytosolic + CO2_cytosolic + 4-methyl-3-oxo-pentanoyl-ACP_cytosolic  (cytoplasm)

61. 4-methyl-3-oxo-pentanoyl-ACP:NADP+ oxidoreductase (rxn05410), EC 1.1.1.0
   H_cytosolic + NADPH_cytosolic + 4-methyl-3-oxo-pentanoyl-ACP_cytosolic <=> NADP_cytosolic + 4-methyl-3-hydroxy-pentanoyl-ACP_cytosolic  (cytoplasm)

62. 4-methyl-3-hydroxy-pentanoyl-ACP hydro-lyase (rxn05411), EC 4.2.1.0
   4-methyl-3-hydroxy-pentanoyl-ACP_cytosolic <=> H2O_cytosolic + 4-methyl-trans-pent-2-enoyl-ACP_cytosolic  (cytoplasm)

63. 4-methyl-trans-pent-2-enoyl-ACP:NAD+ oxidoreductase (A-specific) (rxn05445), EC 1.3.1.0
   H_cytosolic + NADH_cytosolic + 4-methyl-trans-pent-2-enoyl-ACP_cytosolic => NAD_cytosolic + 4-methyl-pentanoyl-ACP_cytosolic  (cytoplasm)

64. 4-methyl-pentanoyl-ACP:malonyl-[acyl-carrier-protein] C-acyltransferase (decarboxylating) (rxn05413), EC 2.3.1.0
   H_cytosolic + Malonyl-acyl-carrierprotein_cytosolic + 4-methyl-pentanoyl-ACP_cytosolic => ACP_cytosolic + CO2_cytosolic + 6-methyl-3-oxo-heptanoyl-ACP_cytosolic  (cytoplasm)

65. 6-methyl-3-oxo-heptanoyl-ACP:NADP+ oxidoreductase (rxn05414), EC 1.1.1.0
   H_cytosolic + NADPH_cytosolic + 6-methyl-3-oxo-heptanoyl-ACP_cytosolic <=> NADP_cytosolic + 6-methyl-3-hydroxy-heptanoyl-ACP_cytosolic  (cytoplasm)

66. 6-methyl-3-hydroxy-heptanoyl-ACP hydro-lyase (rxn05415), EC 4.2.1.0
   6-methyl-3-hydroxy-heptanoyl-ACP_cytosolic <=> H2O_cytosolic + 6-methyl-trans-hept-2-enoyl-ACP_cytosolic  (cytoplasm)

67. 6-methyl-trans-hept-2-enoyl-ACP:NAD+ oxidoreductase (A-specific) (rxn05446), EC 1.3.1.0
   H_cytosolic + NADH_cytosolic + 6-methyl-trans-hept-2-enoyl-ACP_cytosolic => NAD_cytosolic + 6-methyl-heptanoyl-ACP_cytosolic  (cytoplasm)

68. 6-methyl-heptanoyl-ACP:malonyl-[acyl-carrier-protein] C-acyltransferase (decarboxylating) (rxn05417), EC 2.3.1.0
   H_cytosolic + Malonyl-acyl-carrierprotein_cytosolic + 6-methyl-heptanoyl-ACP_cytosolic => ACP_cytosolic + CO2_cytosolic + 8-methyl-3-oxo-nonanoyl-ACP_cytosolic  (cytoplasm)

69. 8-methyl-3-oxo-nonanoyl-ACP:NADP+ oxidoreductase (rxn05418), EC 1.1.1.0
   H_cytosolic + NADPH_cytosolic + 8-methyl-3-oxo-nonanoyl-ACP_cytosolic <=> NADP_cytosolic + 8-methyl-3-hydroxy-nonanoyl-ACP_cytosolic  (cytoplasm)

70. 8-methyl-3-hydroxy-nonanoyl-ACP hydro-lyase (rxn05419), EC 4.2.1.0
   8-methyl-3-hydroxy-nonanoyl-ACP_cytosolic <=> H2O_cytosolic + 8-methyl-trans-non-2-enoyl-ACP_cytosolic  (cytoplasm)

71. 8-methyl-trans-non-2-enoyl-ACP:NAD+ oxidoreductase (A-specific) (rxn05447), EC 1.3.1.0
   H_cytosolic + NADH_cytosolic + 8-methyl-trans-non-2-enoyl-ACP_cytosolic => NAD_cytosolic + 8-methyl-nonanoyl-ACP_cytosolic  (cytoplasm)

72. 8-methyl-nonanoyl-ACP:malonyl-[acyl-carrier-protein] C-acyltransferase (decarboxylating) (rxn05421), EC 2.3.1.0
   H_cytosolic + Malonyl-acyl-carrierprotein_cytosolic + 8-methyl-nonanoyl-ACP_cytosolic => ACP_cytosolic + CO2_cytosolic + 10-methyl-3-oxo-undecanoyl-ACP_cytosolic  (cytoplasm)

73. 10-methyl-3-oxo-undecanoyl-ACP:NADP+ oxidoreductase (rxn05422), EC 1.1.1.0
   H_cytosolic + NADPH_cytosolic + 10-methyl-3-oxo-undecanoyl-ACP_cytosolic <=> NADP_cytosolic + 10-methyl-3-hydroxy-undecanoyl-ACP_cytosolic  (cytoplasm)

74. 10-methyl-3-hydroxy-undecanoyl-ACP hydro-lyase (rxn05423), EC 4.2.1.0
   10-methyl-3-hydroxy-undecanoyl-ACP_cytosolic <=> H2O_cytosolic + 10-methyl-trans-undec-2-enoyl-ACP_cytosolic  (cytoplasm)

75. 10-methyl-trans-undec-2-enoyl-ACP:NAD+ oxidoreductase (A-specific) (rxn05448), EC 1.3.1.0
   H_cytosolic + NADH_cytosolic + 10-methyl-trans-undec-2-enoyl-ACP_cytosolic => NAD_cytosolic + 10-methyl-undecanoyl-ACP_cytosolic  (cytoplasm)

76. 10-methyl-undecanoyl-ACP:malonyl-[acyl-carrier-protein] C-acyltransferase (decarboxylating) (rxn05425), EC 2.3.1.0
   H_cytosolic + Malonyl-acyl-carrierprotein_cytosolic + 10-methyl-undecanoyl-ACP_cytosolic => ACP_cytosolic + CO2_cytosolic + 12-methyl-3-oxo-tridecanoyl-ACP_cytosolic  (cytoplasm)

77. 12-methyl-3-oxo-tridecanoyl-ACP:NADP+ oxidoreductase (rxn05426), EC 1.1.1.0
   H_cytosolic + NADPH_cytosolic + 12-methyl-3-oxo-tridecanoyl-ACP_cytosolic <=> NADP_cytosolic + 12-methyl-3-hydroxy-tridecanoyl-ACP_cytosolic  (cytoplasm)

78. 12-methyl-3-hydroxy-tridecanoyl-ACP hydro-lyase (rxn05427), EC 4.2.1.0
   12-methyl-3-hydroxy-tridecanoyl-ACP_cytosolic <=> H2O_cytosolic + 12-methyl-trans-tridec-2-enoyl-ACP_cytosolic  (cytoplasm)

79. 12-methyl-trans-tridec-2-enoyl-ACP:NAD+ oxidoreductase (A-specific) (rxn05449), EC 1.3.1.0
   H_cytosolic + NADH_cytosolic + 12-methyl-trans-tridec-2-enoyl-ACP_cytosolic => NAD_cytosolic + 12-methyl-tridecanoyl-ACP_cytosolic  (cytoplasm)

80. 12-methyl-tridecanoyl-ACP:malonyl-[acyl-carrier-protein] C-acyltransferase (decarboxylating) (rxn05429), EC 2.3.1.0
   H_cytosolic + Malonyl-acyl-carrierprotein_cytosolic + 12-methyl-tridecanoyl-ACP_cytosolic => ACP_cytosolic + CO2_cytosolic + 14-methyl-3-oxo-pentadecanoyl-ACP_cytosolic  (cytoplasm)

81. 14-methyl-3-oxo-pentadecanoyl-ACP:NADP+ oxidoreductase (rxn05430), EC 1.1.1.0
   H_cytosolic + NADPH_cytosolic + 14-methyl-3-oxo-pentadecanoyl-ACP_cytosolic <=> NADP_cytosolic + 14-methyl-3-hydroxy-pentadecanoyl-ACP_cytosolic  (cytoplasm)

82. 14-methyl-3-hydroxy-pentadecanoyl-ACP hydro-lyase (rxn05431), EC 4.2.1.0
   14-methyl-3-hydroxy-pentadecanoyl-ACP_cytosolic <=> H2O_cytosolic + 14-methyl-trans-pentadec-2-enoyl-ACP_cytosolic  (cytoplasm)

83. 14-methyl-trans-pentadec-2-enoyl-ACP:NAD+ oxidoreductase (A-specific) (rxn05450), EC 1.3.1.0
   H_cytosolic + NADH_cytosolic + 14-methyl-trans-pentadec-2-enoyl-ACP_cytosolic => NAD_cytosolic + 14-methyl-pentadecanoyl-ACP_cytosolic  (cytoplasm)

84. 14-methyl-pentadecanoyl-ACP:[acyl-carrier-protein] transferase (rxn05456), EC 2.3.1.0
   CoA_cytosolic + 14-methyl-pentadecanoyl-ACP_cytosolic <=> ACP_cytosolic + fa6coa_cytosolic  (cytoplasm)

85. 12-methyl-tetra-decanoyl-ACP:[acyl-carrier-protein] transferase (rxn05451), EC 2.3.1.0
   CoA_cytosolic + 12-methyl-tetra-decanoyl-ACP_cytosolic <=> ACP_cytosolic + fa4coa_cytosolic  (cytoplasm)

86. 13-methyl-tetra-decanoyl-ACP:[acyl-carrier-protein] transferase (rxn05453), EC 2.3.1.0
   CoA_cytosolic + 13-methyl-tetra-decanoyl-ACP_cytosolic <=> ACP_cytosolic + fa3coa_cytosolic  (cytoplasm)

87. 12-methyl-tridecanoyl-ACP:[acyl-carrier-protein] transferase (rxn05455), EC 2.3.1.0
   CoA_cytosolic + 12-methyl-tridecanoyl-ACP_cytosolic <=> ACP_cytosolic + fa1coa_cytosolic  (cytoplasm)

88. tetradecanoyl-ACP:[acyl-carrier-protein] transferase (rxn05457)
   Myristoyl-ACP_cytosolic + CoA_cytosolic <=> ACP_cytosolic + Myristoyl-CoA_cytosolic  (cytoplasm)

89. hexadecanoyl-ACP:[acyl-carrier-protein] transferase (rxn05458)
   CoA_cytosolic + hexadecanoyl-acp_cytosolic <=> ACP_cytosolic + Palmitoyl-CoA_cytosolic  (cytoplasm)

90. stearyl-ACP:[acyl-carrier-protein] transferase (rxn05459), EC 2.3.1.3
   CoA_cytosolic + Octodecanoyl-ACP_cytosolic <=> ACP_cytosolic + strcoa_cytosolic  (cytoplasm)

91. malonyl-ACP:[acyl-carrier-protein] transferase (rxn05465), EC 2.3.1.39, 2.3.1.85, 2.3.1.86
   ACP_cytosolic + Malonyl-CoA_cytosolic <=> Malonyl-acyl-carrierprotein_cytosolic + CoA_cytosolic  (cytoplasm)

92. ecoli_biomass
   59.81 H2O_cytosolic + 59.81 ATP_cytosolic + 0.0017 NADPH_cytosolic + 0.00034 4-Hydroxy-benzylalcohol_cytosolic + 0.000345 CoA_cytosolic + 0.00908 Lipopolysaccharides, E coli + 0.00104 DNA, E coli + 0.00069 FAD_cytosolic + 0.0022 NADH_cytosolic + 0.02614 Peptidoglycan subunit, E coli + 0.00256 Phospholipids, E coli + 0.005088 Protein, E coli + 0.03527 Putrescine_cytosolic + 0.006566 RNA, E coli + 0.00713 Spermidine_cytosolic + 0.05 Tetrahydrofolate_cytosolic + 0.00034 TPP_cytosolic + 0.003 UDP-glucose_cytosolic => 59.81 Phosphate_cytosolic + 59.81 H_cytosolic + 59.81 ADP_cytosolic  (cytoplasm)

93. ATP:NAD+ 2'-phosphotransferase (rxn00077), EC 2.7.1.23
   ATP_cytosolic + NAD_cytosolic <=> ADP_cytosolic + NADP_cytosolic  (cytoplasm)

94. ATP:AMP phosphotransferase (rxn00097), EC 2.7.4.3
   AMP_cytosolic + ATP_cytosolic <=> 2 ADP_cytosolic  (cytoplasm)

95. ATP:nucleoside-diphosphate phosphatransferase (rxn00117), EC 2.7.4.6
   ATP_cytosolic + UDP_cytosolic <=> ADP_cytosolic + UTP_cytosolic  (cytoplasm)

96. ATP:pyruvate O2-phosphotransferase (rxn00148), EC 2.7.1.40
   ATP_cytosolic + Pyruvate_cytosolic <=> ADP_cytosolic + Phosphoenolpyruvate_cytosolic  (cytoplasm)

97. ATP:L-glutamate 5-phosphotransferase (rxn00179), EC 2.7.2.11
   ATP_cytosolic + H_cytosolic + L-Glutamate_cytosolic <=> ADP_cytosolic + L-Glutamyl-5-phosphate_cytosolic  (cytoplasm)

98. ATP:D-glucose 6-phosphotransferase (rxn00216), EC 2.7.1.1, 2.7.1.2
   ATP_cytosolic + D-Glucose_cytosolic <=> ADP_cytosolic + D-glucose-6-phosphate_cytosolic  (cytoplasm)

99. ATP:acetate phosphotransferase (rxn00225), EC 2.7.2.1, 2.7.2.15
   Acetate_cytosolic + ATP_cytosolic + H_cytosolic <=> ADP_cytosolic + Acetylphosphate_cytosolic  (cytoplasm)

100. Acetyl phosphate phosphohydrolase (rxn00227), EC 3.6.1.7
   H2O_cytosolic + Acetylphosphate_cytosolic => Acetate_cytosolic + Phosphate_cytosolic + 2 H_cytosolic  (cytoplasm)

101. cysteine synthase (Thiosulfate) (rxn05733), EC 2.5.1.47, 2.5.1.49
   trdrd_cytosolic + O-Acetyl-L-serine_cytosolic + H2S2O3_cytosolic <=> Acetate_cytosolic + trdox_cytosolic + Sulfite_cytosolic + L-Cysteine_cytosolic  (cytoplasm)

102. O-Acetyl-L-homoserine acetate-lyase (adding methanethiol) (rxn06078)
   trdrd_cytosolic + O-Acetyl-L-homoserine_cytosolic + H2S2O3_cytosolic <=> Acetate_cytosolic + trdox_cytosolic + Sulfite_cytosolic + Homocysteine_cytosolic  (cytoplasm)

103. S-Adenosyl-L-homocysteine hydrolase (rxn00141), EC 3.3.1.1
   H2O_cytosolic + S-Adenosyl-homocysteine_cytosolic <=> Adenosine_cytosolic + Homocysteine_cytosolic  (cytoplasm)

104. 5-Methyltetrahydrofolate:L-homocysteine S-methyltransferase (rxn00693), EC 2.1.1.13
   Homocysteine_cytosolic + 5-Methyltetrahydrofolate_cytosolic <=> Tetrahydrofolate_cytosolic + L-Methionine_cytosolic  (cytoplasm)

105. ATP:L-methione S-adenosyltransferase (rxn00126), EC 2.5.1.6
   H2O_cytosolic + ATP_cytosolic + L-Methionine_cytosolic => Phosphate_cytosolic + PPi_cytosolic + S-Adenosyl-L-methionine_cytosolic  (cytoplasm)

106. S-Adenosyl-L-methionine:uroporphyrin-III C-methyltransferase (rxn02287), EC 2.1.1.107
   2 S-Adenosyl-L-methionine_cytosolic + UroporphyrinogenIII_cytosolic <=> 2 H_cytosolic + 2 S-Adenosyl-homocysteine_cytosolic + Precorrin-2_cytosolic  (cytoplasm)

107. Methyltransferase (rxn11944), EC 2.1.1.-
   H_cytosolic + S-Adenosyl-homocysteine_cytosolic + 5-Methyltetrahydropteroyltri-L-glutamate_cytosolic <=> S-Adenosyl-L-methionine_cytosolic + Tetrahydropteroyltri-L-glutamate_cytosolic  (cytoplasm)

108. S-Adenosyl-L-methionine:8-amino-7-oxononanoate aminotransferase (rxn02312), EC 2.6.1.62
   S-Adenosyl-L-methionine_cytosolic + 8-Amino-7-oxononanoate_cytosolic <=> 7-8-Diaminononanoate_cytosolic + S-Adenosyl-4-methylthio-2-oxobutanoate_cytosolic  (cytoplasm)

109. 7,8-Diaminononanoate:carbon-dioxide cyclo-ligase (rxn02277), EC 6.3.3.3
   ATP_cytosolic + CO2_cytosolic + 7-8-Diaminononanoate_cytosolic => Phosphate_cytosolic + 3 H_cytosolic + ADP_cytosolic + Dethiobiotin_cytosolic  (cytoplasm)

110. ATP:nucleoside-diphosphate phosphatransferase (rxn00237), EC 2.7.4.6
   ATP_cytosolic + GDP_cytosolic <=> ADP_cytosolic + GTP_cytosolic  (cytoplasm)

111. ATP:(d)GMP phosphotransferase (rxn00239), EC 2.7.4.8
   ATP_cytosolic + GMP_cytosolic <=> ADP_cytosolic + GDP_cytosolic  (cytoplasm)

112. Pyruvate:carbon-dioxide ligase (ADP-forming) (rxn00250), EC 6.4.1.1
   ATP_cytosolic + Pyruvate_cytosolic + H2CO3_cytosolic <=> Phosphate_cytosolic + H_cytosolic + ADP_cytosolic + Oxaloacetate_cytosolic  (cytoplasm)

113. Succinate:CoA ligase (ADP-forming) (rxn00285), EC 6.2.1.5
   ATP_cytosolic + CoA_cytosolic + Succinate_cytosolic <=> Phosphate_cytosolic + ADP_cytosolic + Succinyl-CoA_cytosolic  (cytoplasm)

114. ATP:L-aspartate 4-phosphotransferase (rxn00337), EC 2.7.2.4
   ATP_cytosolic + H_cytosolic + L-Aspartate_cytosolic <=> ADP_cytosolic + 4-Phospho-L-aspartate_cytosolic  (cytoplasm)

115. L-Aspartate-4-semialdehyde:NADP+ oxidoreductase (phosphorylating) (rxn01643), EC 1.2.1.11
   NADPH_cytosolic + 4-Phospho-L-aspartate_cytosolic => Phosphate_cytosolic + NADP_cytosolic + L-Aspartate4-semialdehyde_cytosolic  (cytoplasm)

116. L-Homoserine:NAD+ oxidoreductase (rxn01301), EC 1.1.1.3
   NAD_cytosolic + L-Homoserine_cytosolic <=> H_cytosolic + NADH_cytosolic + L-Aspartate4-semialdehyde_cytosolic  (cytoplasm)

117. L-Homoserine:NADP+ oxidoreductase (rxn01302), EC 1.1.1.3
   NADP_cytosolic + L-Homoserine_cytosolic <=> H_cytosolic + NADPH_cytosolic + L-Aspartate4-semialdehyde_cytosolic  (cytoplasm)

118. L-Aspartate-4-semialdehyde hydro-lyase (adding pyruvate and (rxn01644), EC 4.2.1.52
   Pyruvate_cytosolic + L-Aspartate4-semialdehyde_cytosolic => 2 H2O_cytosolic + H_cytosolic + Dihydrodipicolinate_cytosolic  (cytoplasm)

119. 2,3,4,5-Tetrahydrodipicolinate:NADP+ oxidoreductase (rxn02929_DHDPRy), EC 1.3.1.26
   H_cytosolic + NADPH_cytosolic + Dihydrodipicolinate_cytosolic => NADP_cytosolic + tetrahydrodipicolinate_cytosolic  (cytoplasm)

120. NADPH:NAD+ oxidoreductase (B-specific) (rxn00083), EC 1.6.1.1, 1.6.1.2, 1.6.1.3
   NADPH_cytosolic + NAD_cytosolic <=> NADP_cytosolic + NADH_cytosolic  (cytoplasm)

121. UDPglucose:NAD+ oxidoreductase (rxn00211), EC 1.1.1.22
   H2O_cytosolic + UDP-glucose_cytosolic + 2 NAD_cytosolic <=> 3 H_cytosolic + 2 NADH_cytosolic + UDPglucuronate_cytosolic  (cytoplasm)

122. Fatty acid biosynthesis (n-C14:0) (C140SN)
   17 H_cytosolic + Acetoacetyl-ACP_cytosolic + 5 Malonyl-acyl-carrierprotein_cytosolic + 12 NADPH_cytosolic => 6 H2O_cytosolic + 5 ACP_cytosolic + 5 CO2_cytosolic + 12 NADP_cytosolic + Myristoyl-ACP_cytosolic  (cytoplasm)

123. [Acyl-carrier-protein] 4'-pantetheine-phosphohydrolase (rxn06022), EC 3.1.4.14
   H2O_cytosolic + ACP_cytosolic <=> Phosphopantetheine_cytosolic + apo-ACP_cytosolic  (cytoplasm)

124. CoA:apo-[acyl-carrier-protein] pantetheinephosphotransferase (rxn06023), EC 2.7.8.-, 2.7.8.7
   CoA_cytosolic + apo-ACP_cytosolic <=> ACP_cytosolic + Adenosine-3-5-bisphosphate_cytosolic  (cytoplasm)

125. (R)-3-Hydroxytetradecanoly-[acyl-carrier-protein]:UDP-N-acetyl- (rxn06729_UAGAAT), EC 2.3.1.129
   UDP-N-acetylglucosamine_cytosolic + HMA_cytosolic <=> ACP_cytosolic + UDP-3-O-beta-hydroxymyristoyl-N-acetylglucosamine_cytosolic  (cytoplasm)

126. UDP-3-O-acetylglucosamine deacetylase (rxn03146_UHGADA), EC 3.5.1.108
   H2O_cytosolic + UDP-3-O-beta-hydroxymyristoyl-N-acetylglucosamine_cytosolic => Acetate_cytosolic + UDP-3-O-beta-hydroxymyristoyl-D-glucosamine_cytosolic  (cytoplasm)

127. UDP-3-O-(3-hydroxymyristoyl)glucosamine acyltransferase (rxn06723), EC 2.3.1.191
   UDP-3-O-beta-hydroxymyristoyl-D-glucosamine_cytosolic + HMA_cytosolic => H_cytosolic + ACP_cytosolic + UDP-2-3-bis3-hydroxytetradecanoylglucosamine_cytosolic  (cytoplasm)

128. Fatty acid biosynthesis (n-C14:1) (C141SN)
   16 H_cytosolic + Acetoacetyl-ACP_cytosolic + 5 Malonyl-acyl-carrierprotein_cytosolic + 11 NADPH_cytosolic => 6 H2O_cytosolic + 5 ACP_cytosolic + 5 CO2_cytosolic + 11 NADP_cytosolic + Tetradecenoyl-ACP_cytosolic  (cytoplasm)

129. D-Ribulose 1,5-bisphosphate carboxy-lyase (dimerizing) (rxn00018), EC 4.1.1.39
   H2O_cytosolic + CO2_cytosolic + D-Ribulose-1-5-bisphosphate_cytosolic => 2 H_cytosolic + 2 3-Phosphoglycerate_cytosolic  (cytoplasm)

130. ATP:3-phospho-D-glycerate 1-phosphotransferase (rxn01100), EC 2.7.2.3
   ATP_cytosolic + H_cytosolic + 3-Phosphoglycerate_cytosolic <=> ADP_cytosolic + 1-3-Bisphospho-D-glycerate_cytosolic  (cytoplasm)

131. D-Glyceraldehyde-3-phosphate:NAD+ oxidoreductase(phosphorylating) (rxn00781), EC 1.2.1.12, 1.2.1.59
   Phosphate_cytosolic + NAD_cytosolic + Glyceraldehyde3-phosphate_cytosolic <=> NADH_cytosolic + 1-3-Bisphospho-D-glycerate_cytosolic  (cytoplasm)

132. D-Glyceraldehyde-3-phosphate:NADP+ oxidoreductase(phosphorylating) (rxn00782), EC 1.2.1.13, 1.2.1.59
   NADPH_cytosolic + 1-3-Bisphospho-D-glycerate_cytosolic => Phosphate_cytosolic + NADP_cytosolic + Glyceraldehyde3-phosphate_cytosolic  (cytoplasm)

133. D-Glyceraldehyde-3-phosphate ketol-isomerase (rxn00747), EC 5.3.1.1
   Glyceraldehyde3-phosphate_cytosolic <=> Glycerone-phosphate_cytosolic  (cytoplasm)

134. sn-Glycerol-3-phosphate:NAD+ 2-oxidoreductase (rxn00611), EC 1.1.1.8, 1.1.1.94
   Glycerol-3-phosphate_cytosolic + NAD_cytosolic <=> H_cytosolic + NADH_cytosolic + Glycerone-phosphate_cytosolic  (cytoplasm)

135. sn-Glycerol-3-phosphate:NADP+ 2-oxidoreductase (rxn00612), EC 1.1.1.94
   NADP_cytosolic + Glycerol-3-phosphate_cytosolic <=> H_cytosolic + NADPH_cytosolic + Glycerone-phosphate_cytosolic  (cytoplasm)

136. Phosphoenolpyruvate:glycerone phosphotransferase (rxn00745), EC 2.7.1.121
   Phosphoenolpyruvate_cytosolic + Glycerone_cytosolic <=> Pyruvate_cytosolic + Glycerone-phosphate_cytosolic  (cytoplasm)

137. D-Fructose-1,6-bisphosphate D-glyceraldehyde-3-phosphate-lyase (rxn00786), EC 4.1.2.13
   D-fructose-1-6-bisphosphate_cytosolic <=> Glycerone-phosphate_cytosolic + Glyceraldehyde3-phosphate_cytosolic  (cytoplasm)

138. Sedoheptulose 1,7-bisphosphate D-glyceraldehyde-3-phosphate-lyase (rxn01334), EC 4.1.2.-, 4.1.2.13
   Sedoheptulose-1-7-bisphosphate_cytosolic <=> D-Erythrose4-phosphate_cytosolic + Glycerone-phosphate_cytosolic  (cytoplasm)

139. D-Fructose 1-phosphate D-glyceraldehyde-3-phosphate-lyase (rxn01870), EC 4.1.2.13
   D-fructose-1-phosphate_cytosolic <=> Glycerone-phosphate_cytosolic + D-Glyceraldehyde_cytosolic  (cytoplasm)

140. quinolinate synthase (rxn02988), EC 2.5.1.72
   Iminoaspartate_cytosolic + Glycerone-phosphate_cytosolic => 2 H2O_cytosolic + Phosphate_cytosolic + H_cytosolic + Quinolinate_cytosolic  (cytoplasm)

141. Hydrolysis of AMP-3P (AMP-3P_Hydrolysis)
   3'-AMP_cytosolic + H2O_cytosolic => AMP_cytosolic + Phosphate_cytosolic  (cytoplasm)

142. Adenosine 5'-monophosphate phosphohydrolase (rxn00132), EC 3.1.3.5
   H2O_cytosolic + AMP_cytosolic => Phosphate_cytosolic + H_cytosolic + Adenosine_cytosolic  (cytoplasm)

143. Fatty acid biosynthesis (n-C16:0) (C160SN)
   20 H_cytosolic + Acetoacetyl-ACP_cytosolic + 6 Malonyl-acyl-carrierprotein_cytosolic + 14 NADPH_cytosolic => 7 H2O_cytosolic + 6 ACP_cytosolic + 6 CO2_cytosolic + 14 NADP_cytosolic + Palmitoyl-ACP_cytosolic  (cytoplasm)

144. Carbonic acid hydro-lyase (rxn00102), EC 4.2.1.1
   H_cytosolic + H2CO3_cytosolic <=> H2O_cytosolic + CO2_cytosolic  (cytoplasm)

145. Orthophosphate:oxaloacetate carboxyl-lyase (phosphorylating) (rxn00251), EC 4.1.1.31
   Phosphate_cytosolic + 2 H_cytosolic + Oxaloacetate_cytosolic <=> H2O_cytosolic + CO2_cytosolic + Phosphoenolpyruvate_cytosolic  (cytoplasm)

146. 4-Methyl-2-oxopentanoate:NAD+ oxidoreductase (rxn01207), EC 1.2.1.25
   CoA_cytosolic + NAD_cytosolic + 4MOP_cytosolic <=> CO2_cytosolic + NADH_cytosolic + Isovaleryl-CoA_cytosolic  (cytoplasm)

147. Uroporphyrinogen I carboxy-lyase (rxn03384), EC 4.1.1.37
   4 H_cytosolic + UroporphyrinogenI_cytosolic <=> 4 CO2_cytosolic + CoproporphyrinogenI_cytosolic  (cytoplasm)